1496.5996.PATRIC.KEGGprot.bhi (csbl/cdifficile_diet_interactions): Tryptophan metabolism
Organism: an organism or community that the file does not name
10 reactions and 11 genes.
The model file names no subsystems; reactions are grouped by the subsystem or pathway that their identifiers have in BiGG, VMH, KEGG or MetaCyc, so a group may be only a fragment of its pathway.
Identifiers like pprf:DPRO_3122 are KEGG genes, often of other species, which seem to stand in for this genome's matching genes.

1. Acetyl-CoA:aralkylamine N-acetyltransferase (rxn02084_c), EC 2.3.1.87
   Serotonin + Acetyl-CoA -> N-Acetylserotonin + CoA + H+  (cytosol)
   Genes: pprf:DPRO_3122

2. 5-Hydroxyindoleacetaldehyde:NAD+ oxidoreductase (rxn33432_c), EC 1.2.1.3
   5-Hydroxyindoleacetaldehyde + H2O + NAD <-> 5-Hydroxyindoleacetate + NADH + 2 H+  (cytosol)
   Genes: cdf:CD630_22060

3. Indole-3-acetaldehyde:NAD+ oxidoreductase (rxn31901_c), EC 1.2.1.3
   Indoleacetaldehyde + H2O + NAD <-> Indoleacetate + NADH + 2 H+  (cytosol)
   Genes: cdf:CD630_22060

4. 3-Indoleacetonitrile aminohydrolase (rxn38356_c), EC 3.5.5.1
   3-Indoleacetonitrile + 2 H2O <-> NH3 + Indoleacetate  (cytosol)
   Genes: lrs:PX52LOC_04805 or cdf:CD630_28420

5. Hydorogen-peroxide:hydrogen-peroxide oxidoreductase (rxn11962_c), EC 1.11.1.21, 1.11.1.6
   2 3-Hydroxyanthranilate + 4 O2 -> 2 O2- + Cinnavalininate + 2 H2O2 + 2 H+  (cytosol)
   Genes: rsa:RSal33209_0845

6. Indole Acetamide Hydrolase (rxn38702_c), EC 3.5.1.4
   Indole-3-acetamide + H2O -> NH3 + Indoleacetate  (cytosol)
   Genes: lagg:B0E33_10030 or vei:Veis_0353 or fbt:D770_25305

7. 2-Aminomuconate Aminohydrolase (rxn02743_c), EC 3.5.99.5
   o-Aminomuconate + H2O -> 4-Oxalocrotonate + NH3  (cytosol)
   Genes: mau:Micau_4936 or sufl:FIL70_14010

8. Arylformamidase (rxn34212_c), EC 3.5.1.9
   N-Formylkynurenine + H2O <-> L-Kynurenine + Formate + H+  (cytosol)
   Genes: pdc:CDIF630_02175

9. Aryl-formylamine amidohydrolase (rxn03362_c), EC 3.5.1.9
   5-Hydroxy-N-formylkynurenine + H2O <-> 5-Hydroxykynurenine + Formate + H+  (cytosol)
   Genes: pdc:CDIF630_02175

10. N-Formylanthranilate amidohydrolase (rxn00729_c), EC 3.5.1.9
   Formylanthranilate + H2O <-> Formate + H+ + Anthranilate  (cytosol)
   Genes: pdc:CDIF630_02175